# Biosynthesis of secondary metabolites - Bacillus anthracis Sterne (part 3 of 3)
KEGG pathway bat01110
Organism: Bacillus anthracis Sterne (Prokaryotes > Bacteria > Bacilli > Bacillus)
The steps and any description are KEGG's general ones. This genome's genes are matched to them by orthology.

[Further reactions]
- Phosphatidylserine <=> Phosphatidylethanolamine. Phosphatidylserine <=> Phosphatidylethanolamine + CO2 (R02055, EC 4.1.1.65). Catalysed by phosphatidylserine decarboxylase: BAS4235.
- Phosphatidate <=> CDP-diacylglycerol. CTP + Phosphatidate <=> Diphosphate + CDP-diacylglycerol (R01799, EC 2.7.7.41). Catalysed by phosphatidate cytidylyltransferase: BAS3673.
- Phosphatidate <=> 1-Acyl-sn-glycerol 3-phosphate. Phosphatidate + CoA <=> 1-Acyl-sn-glycerol 3-phosphate + Acyl-CoA (R02241, EC 2.3.1.51). Catalysed by 1-acyl-sn-glycerol-3-phosphate acyltransferase: BAS0207, BAS2086.
- Phosphatidylcholine <=> 1,2-Diacyl-sn-glycerol. Phosphatidylcholine + H2O <=> 1,2-Diacyl-sn-glycerol + Choline phosphate (R01312, EC 3.1.4.3). Catalysed by phospholipase C: BAS0643.
- 1,2-Diacyl-sn-glycerol <=> Phosphatidate. ATP + 1,2-Diacyl-sn-glycerol <=> ADP + Phosphatidate (R02240, EC 2.7.1.107). Catalysed by diacylglycerol kinase (ATP): BAS0308.
- Phosphatidylethanolamine <=> 1,2-Diacyl-sn-glycerol. Phosphatidylethanolamine + H2O <=> 1,2-Diacyl-sn-glycerol + Ethanolamine phosphate (R02052, EC 3.1.4.3). Catalysed by phospholipase C: BAS0643.
- ADP <=> ATP. ATP + NDP <=> ADP + Nucleoside triphosphate (R00331, EC 2.7.4.6). Catalysed by nucleoside-diphosphate kinase: BAS1425.
- L-Ornithine <=> L-Glutamate 5-semialdehyde. L-Ornithine + 2-Oxoglutarate <=> L-Glutamate 5-semialdehyde + L-Glutamate (R00667, EC 2.6.1.13). Catalysed by ornithine--oxo-acid transaminase: BAS1071.
- L-Glutamate 5-semialdehyde <=> L-Glutamyl 5-phosphate. L-Glutamate 5-semialdehyde + Orthophosphate + NADP+ <=> L-Glutamyl 5-phosphate + NADPH + H+ (R03313, EC 1.2.1.41). Catalysed by glutamate-5-semialdehyde dehydrogenase: BAS2781.
- N-Acetyl-L-glutamate 5-semialdehyde <=> N-Acetyl-L-glutamate 5-phosphate. N-Acetyl-L-glutamate 5-semialdehyde + Orthophosphate + NADP+ <=> N-Acetyl-L-glutamate 5-phosphate + NADPH + H+ (R03443, EC 1.2.1.38). Catalysed by N-acetyl-gamma-glutamyl-phosphate reductase: BAS4040.
- S-Adenosylmethioninamine + Putrescine <=> Spermidine. S-Adenosylmethioninamine + Putrescine <=> 5'-Methylthioadenosine + Spermidine (R01920, EC 2.5.1.16). Catalysed by spermidine synthase: BAS5060, BAS5219.
- sn-Glycerol 3-phosphate <=> Glycerone phosphate. sn-Glycerol 3-phosphate + NAD+ <=> Glycerone phosphate + NADH + H+ (R00842, EC 1.1.1.94). Catalysed by glycerol-3-phosphate dehydrogenase (NAD(P)+): BAS1415.
- sn-Glycerol 3-phosphate <=> Glycerone phosphate. sn-Glycerol 3-phosphate + NADP+ <=> Glycerone phosphate + NADPH + H+ (R00844, EC 1.1.1.94). Catalysed by glycerol-3-phosphate dehydrogenase (NAD(P)+): BAS1415.
- sn-Glycerol 3-phosphate <=> Glycerone phosphate. sn-Glycerol 3-phosphate + FAD <=> Glycerone phosphate + FADH2 (R00848, EC 1.1.5.3). Catalysed by glycerol-3-phosphate dehydrogenase: BAS0961.
- sn-Glycerol 3-phosphate <=> 1-Acyl-sn-glycerol 3-phosphate. Acyl phosphate + sn-Glycerol 3-phosphate <=> 1-Acyl-sn-glycerol 3-phosphate + Orthophosphate (R12241, EC 2.3.1.275). Catalysed by acyl phosphate:glycerol-3-phosphate acyltransferase: BAS3128, BAS3399.
- D-Ribulose 5-phosphate <=> D-Xylulose 5-phosphate (R01529, EC 5.1.3.1). Catalysed by ribulose-phosphate 3-epimerase: BAS3711.
- 2-Polyprenyl-6-methoxy-1,4-benzoquinone <=> 2-Polyprenyl-3-methyl-6-methoxy-1,4-benzoquinone. 2-Polyprenyl-6-methoxy-1,4-benzoquinone + S-Adenosyl-L-methionine <=> 2-Polyprenyl-3-methyl-6-methoxy-1,4-benzoquinone + S-Adenosyl-L-homocysteine (R08774). Catalysed by demethylmenaquinone methyltransferase / 2-methoxy-6-polyprenyl-1,4-benzoquinol methylase: BAS1423.
- D-Fructose 6-phosphate <=> D-Fructose 1,6-bisphosphate. ATP + D-Fructose 6-phosphate <=> ADP + D-Fructose 1,6-bisphosphate (R00756, EC 2.7.1.11). Catalysed by 6-phosphofructokinase 1: BAS4493.
- D-Fructose 1,6-bisphosphate <=> Glycerone phosphate + D-Glyceraldehyde 3-phosphate (R01068, EC 4.1.2.13). Catalysed by fructose-bisphosphate aldolase, class II: BAS2337, BAS5184.
- D-Glyceraldehyde 3-phosphate <=> Glycerone phosphate (R01015, EC 5.3.1.1). Catalysed by triosephosphate isomerase (TIM): BAS4987.
- D-Glyceraldehyde 3-phosphate <=> 3-Phospho-D-glyceroyl phosphate. D-Glyceraldehyde 3-phosphate + Orthophosphate + NAD+ <=> 3-Phospho-D-glyceroyl phosphate + NADH + H+ (R01061, EC 1.2.1.12, 1.2.1.59). Catalysed by glyceraldehyde 3-phosphate dehydrogenase (phosphorylating): BAS4989; glyceraldehyde-3-phosphate dehydrogenase (NAD(P)+) (phosphorylating): BAS4478.
- D-Glyceraldehyde 3-phosphate <=> 3-Phospho-D-glyceroyl phosphate. D-Glyceraldehyde 3-phosphate + Orthophosphate + NADP+ <=> 3-Phospho-D-glyceroyl phosphate + NADPH + H+ (R01063, EC 1.2.1.59). Catalysed by glyceraldehyde-3-phosphate dehydrogenase (NAD(P)+) (phosphorylating): BAS4478.
- D-Glyceraldehyde 3-phosphate + D-Fructose 6-phosphate <=> D-Erythrose 4-phosphate + D-Xylulose 5-phosphate. D-Fructose 6-phosphate + D-Glyceraldehyde 3-phosphate <=> D-Erythrose 4-phosphate + D-Xylulose 5-phosphate (R01067, EC 2.2.1.1). Catalysed by transketolase: BAS3181, BAS3470.
- D-Glyceraldehyde 3-phosphate + Sedoheptulose 7-phosphate <=> D-Xylulose 5-phosphate + D-Ribose 5-phosphate. Sedoheptulose 7-phosphate + D-Glyceraldehyde 3-phosphate <=> D-Ribose 5-phosphate + D-Xylulose 5-phosphate (R01641, EC 2.2.1.1). Catalysed by transketolase: BAS3181, BAS3470.
- D-Ribose 5-phosphate <=> 5-Phospho-alpha-D-ribose 1-diphosphate. ATP + D-Ribose 5-phosphate <=> AMP + 5-Phospho-alpha-D-ribose 1-diphosphate (R01049, EC 2.7.6.1). Catalysed by ribose-phosphate pyrophosphokinase: BAS0049.
- D-Ribose 5-phosphate <=> D-Ribulose 5-phosphate (R01056, EC 5.3.1.6). Catalysed by ribose 5-phosphate isomerase A: BAS2602; ribose 5-phosphate isomerase B: BAS5167.
- D-Glyceraldehyde 3-phosphate + Sedoheptulose 7-phosphate <=> D-Erythrose 4-phosphate + D-Fructose 6-phosphate. Sedoheptulose 7-phosphate + D-Glyceraldehyde 3-phosphate <=> D-Erythrose 4-phosphate + D-Fructose 6-phosphate (R08575, EC 2.2.1.2). Catalysed by transaldolase: BAS0637, BAS3179.
- D-Fructose 6-phosphate <=> D-Fructose 1,6-bisphosphate. D-Fructose 1,6-bisphosphate + H2O <=> D-Fructose 6-phosphate + Orthophosphate (R00762, EC 3.1.3.11). Catalysed by fructose-1,6-bisphosphatase II: BAS4830, BAS5182.
- 2-Oxoadipate <=> Glutaryl-CoA. 2-Oxoadipate + CoA + NAD+ <=> Glutaryl-CoA + CO2 + NADH + H+ (R01933, EC 1.2.1.-). Catalysed by dihydrolipoyl dehydrogenase: BAS2585, BAS3880, BAS4068; 2-oxoglutarate dehydrogenase E2 component (dihydrolipoamide succinyltransferase): BAS1176.
- Indole <=> L-Tryptophan. L-Serine + Indole <=> L-Tryptophan + H2O (R00674, EC 4.2.1.20). Catalysed by tryptophan synthase alpha chain: BAS1162; tryptophan synthase beta chain: BAS1161.
- S-Adenosyl-L-methionine <=> S-Adenosylmethioninamine. S-Adenosyl-L-methionine + H+ <=> S-Adenosylmethioninamine + CO2 (R00178, EC 4.1.1.50). Catalysed by S-adenosylmethionine decarboxylase: BAS4477, BAS5061.
- 2,3,4,5-Tetrahydrodipicolinate <=> N-Acetyl-L-2-amino-6-oxopimelate. 2,3,4,5-Tetrahydrodipicolinate + Acetyl-CoA + H2O <=> N-Acetyl-L-2-amino-6-oxopimelate + CoA (R04364, EC 2.3.1.89). Catalysed by tetrahydrodipicolinate N-acetyltransferase: BAS3891.
- L-Arginine <=> Urea + L-Ornithine. L-Arginine + H2O <=> L-Ornithine + Urea (R00551, EC 3.5.3.1). Catalysed by arginase: BAS0155.
- L-Arginine <=> Agmatine. L-Arginine <=> Agmatine + CO2 (R00566, EC 4.1.1.19). Catalysed by arginine decarboxylase: BAS3874.
- Agmatine <=> Putrescine. Agmatine + H2O <=> Putrescine + Urea (R01157, EC 3.5.3.11). Catalysed by agmatinase: BAS5218.
- Prephenate <=> 3-(4-Hydroxyphenyl)pyruvate. Prephenate + NAD+ <=> 3-(4-Hydroxyphenyl)pyruvate + CO2 + NADH + H+ (R01728, EC 1.3.1.12). Catalysed by prephenate dehydrogenase: BAS2745.
- Isocitrate <=> Oxalosuccinate. Isocitrate + NADP+ <=> Oxalosuccinate + NADPH + H+ (R01899, EC 1.1.1.42). Catalysed by isocitrate dehydrogenase: BAS4487.
- Oxalosuccinate <=> 2-Oxoglutarate. Oxalosuccinate <=> 2-Oxoglutarate + CO2 (R00268, EC 1.1.1.42). Catalysed by isocitrate dehydrogenase: BAS4487.
- (S)-Malate <=> Oxaloacetate. (S)-Malate + Quinone <=> Oxaloacetate + Hydroquinone (R00361, EC 1.1.5.4). Catalysed by malate dehydrogenase (quinone): BAS2762.
- (S)-Malate <=> Fumarate. (S)-Malate <=> Fumarate + H2O (R01082, EC 4.2.1.2). Catalysed by fumarate hydratase, class I: BAS0410; fumarate hydratase, class II: BAS1637.
- D-Glucose 1-phosphate <=> alpha-D-Glucose 6-phosphate (R00959, EC 5.4.2.2). Catalysed by phosphoglucomutase: BAS4790.
- alpha-D-Glucose 6-phosphate <=> beta-D-Glucose 6-phosphate (R02739, EC 5.3.1.9). Catalysed by glucose-6-phosphate isomerase: BAS4767.
- beta-D-Glucose 6-phosphate <=> D-Glucono-1,5-lactone 6-phosphate. beta-D-Glucose 6-phosphate + NADP+ <=> D-Glucono-1,5-lactone 6-phosphate + NADPH + H+ (R02736, EC 1.1.1.363, 1.1.1.49). Catalysed by glucose-6-phosphate 1-dehydrogenase: BAS3182.
- D-Glucono-1,5-lactone 6-phosphate <=> 6-Phospho-D-gluconate. D-Glucono-1,5-lactone 6-phosphate + H2O <=> 6-Phospho-D-gluconate (R02035, EC 3.1.1.31). Catalysed by 6-phosphogluconolactonase: BAS3176.
- 6-Phospho-D-gluconate <=> D-Ribulose 5-phosphate. 6-Phospho-D-gluconate + NADP+ <=> D-Ribulose 5-phosphate + CO2 + NADPH + H+ (R01528, EC 1.1.1.44). Catalysed by 6-phosphogluconate dehydrogenase: BAS0166, BAS3180.
- 6-Phospho-D-gluconate <=> D-Ribulose 5-phosphate. 6-Phospho-D-gluconate + NAD+ <=> D-Ribulose 5-phosphate + CO2 + NADH + H+ (R10221, EC 1.1.1.343). Catalysed by 6-phosphogluconate dehydrogenase: BAS0166, BAS3180.
- beta-D-Glucose 6-phosphate <=> D-Glucono-1,5-lactone 6-phosphate. beta-D-Glucose 6-phosphate + NAD+ <=> D-Glucono-1,5-lactone 6-phosphate + NADH + H+ (R10907, EC 1.1.1.363). Catalysed by glucose-6-phosphate 1-dehydrogenase: BAS3182.
- alpha-D-Glucose 6-phosphate <=> beta-D-Fructose 6-phosphate (R02740, EC 5.3.1.9). Catalysed by glucose-6-phosphate isomerase: BAS4767.
- alpha-D-Glucose 6-phosphate <=> D-Fructose 6-phosphate (R13199, EC 5.3.1.9). Catalysed by glucose-6-phosphate isomerase: BAS4767.
- D-Glucose 1-phosphate <=> D-Glucose 6-phosphate (R08639, EC 5.4.2.2). Catalysed by phosphoglucomutase: BAS4790.
- D-Glucose 6-phosphate <=> D-Glucose. ATP + D-Glucose <=> ADP + D-Glucose 6-phosphate (R00299, EC 2.7.1.2). Catalysed by glucokinase: BAS4165.
- D-Gluconic acid <=> 6-Phospho-D-gluconate. ATP + D-Gluconic acid <=> ADP + 6-Phospho-D-gluconate (R01737, EC 2.7.1.12). Catalysed by gluconokinase: BAS0164, BAS3177.
- D-Glucose 6-phosphate <=> D-Fructose 6-phosphate (R00771, EC 5.3.1.9). Catalysed by glucose-6-phosphate isomerase: BAS4767.
- 1D-myo-Inositol 3-phosphate <=> myo-Inositol. 1D-myo-Inositol 3-phosphate + H2O <=> myo-Inositol + Orthophosphate (R01187, EC 3.1.3.25). Catalysed by myo-inositol-1(or 4)-monophosphatase: BAS3870.
- myo-Inositol <=> 2,4,6/3,5-Pentahydroxycyclohexanone. myo-Inositol + NAD+ <=> 2,4,6/3,5-Pentahydroxycyclohexanone + NADH + H+ (R01183, EC 1.1.1.18). Catalysed by myo-inositol 2-dehydrogenase / D-chiro-inositol 1-dehydrogenase: BAS2332.
- Starch <=> D-Glucose 1-phosphate. Starch + Orthophosphate <=> Amylose + D-Glucose 1-phosphate (R02111, EC 2.4.1.1). Catalysed by glycogen phosphorylase: BAS4757; pullulanase: BAS2542, BAS4597.
- Starch <=> Maltose + Dextrin. Starch <=> Dextrin + Maltose (R02112, EC 3.2.1.1, 3.2.1.133). Catalysed by alpha-amylase: BAS3291; cyclomaltodextrinase / maltogenic alpha-amylase / neopullulanase: BAS3923.
- Maltodextrin <=> Maltose. Maltodextrin + H2O <=> Maltose (R11262, EC 3.2.1.1, 3.2.1.133). Catalysed by alpha-amylase: BAS3291; cyclomaltodextrinase / maltogenic alpha-amylase / neopullulanase: BAS3923.
- L-Homoserine <=> O-Succinyl-L-homoserine. Succinyl-CoA + L-Homoserine <=> CoA + O-Succinyl-L-homoserine (R01777, EC 2.3.1.46). Catalysed by homoserine O-acetyltransferase/O-succinyltransferase: BAS4629; homoserine O-succinyltransferase/O-acetyltransferase: BAS5257.
- O-Succinyl-L-homoserine <=> Succinate + L-Cystathionine. O-Succinyl-L-homoserine + L-Cysteine <=> L-Cystathionine + Succinate (R03260, EC 2.5.1.48). Catalysed by cystathionine gamma-synthase: BAS4158.
- Succinate <=> Succinyl-CoA. ATP + Succinate + CoA <=> ADP + Orthophosphate + Succinyl-CoA (R00405, EC 6.2.1.5). Catalysed by succinyl-CoA synthetase alpha subunit: BAS3686; succinyl-CoA synthetase beta subunit: BAS3687.
- Succinate <=> Fumarate. Quinone + Succinate <=> Hydroquinone + Fumarate (R02164, EC 1.3.5.1). Catalysed by succinate dehydrogenase flavoprotein subunit: BAS4413; succinate dehydrogenase iron-sulfur subunit: BAS4412; succinate dehydrogenase cytochrome b subunit: BAS4414.
- Succinate <=> Succinyl-CoA. Succinyl-CoA + Acetate <=> Acetyl-CoA + Succinate (R10343, EC 2.8.3.18). Catalysed by succinyl-CoA:acetate CoA-transferase: BAS1726.
- L-Threonine <=> 2-Oxobutanoate. L-Threonine <=> 2-Oxobutanoate + Ammonia (R00996, EC 4.3.1.19). Catalysed by threonine dehydratase: BAS1718, BAS2297.
- Penicillin <=> 6-Aminopenicillanate. Penicillin + H2O <=> Carboxylate + 6-Aminopenicillanate (R02170, EC 3.5.1.11). Catalysed by penicillin G amidase: BAS3087; penicillin V amidase: BAS3611.
- Penicillin <=> Penicilloic acid. Penicillin + H2O <=> Penicilloic acid (R06363, EC 3.5.2.6). Catalysed by beta-lactamase class A: BAS2328.
- Fe-coproporphyrin III <=> Coproporphyrin III. Fe-coproporphyrin III + 2 H+ <=> Coproporphyrin III + Fe2+ (R11329, EC 4.99.1.9). Catalysed by protoporphyrin/coproporphyrin ferrochelatase: BAS1000, BAS1075.
- Aminofructose 6-phosphate <=> Iminoerythrose 4-phosphate. Aminofructose 6-phosphate + D-Ribose 5-phosphate <=> Iminoerythrose 4-phosphate + Sedoheptulose 7-phosphate (R06590, EC 2.2.1.1). Catalysed by transketolase: BAS3181, BAS3470.
- AMP <=> ADP. ATP + AMP <=> 2 ADP (R00127, EC 2.7.4.3). Catalysed by adenylate kinase: BAS0131.
- IMP <=> 1-(5'-Phosphoribosyl)-5-formamido-4-imidazolecarboxamide. IMP + H2O <=> 1-(5'-Phosphoribosyl)-5-formamido-4-imidazolecarboxamide (R01127, EC 3.5.4.10). Catalysed by phosphoribosylaminoimidazolecarboxamide formyltransferase / IMP cyclohydrolase: BAS0285.
- IMP <=> Xanthosine 5'-phosphate. IMP + NAD+ + H2O <=> Xanthosine 5'-phosphate + NADH + H+ (R01130, EC 1.1.1.205). Catalysed by IMP dehydrogenase: BAS0011.
- Xanthosine 5'-phosphate <=> Xanthine. Xanthosine 5'-phosphate + Diphosphate <=> Xanthine + 5-Phospho-alpha-D-ribose 1-diphosphate (R02142, EC 2.4.2.22, 2.4.2.8). Catalysed by hypoxanthine phosphoribosyltransferase: BAS0063, BAS4712; xanthine phosphoribosyltransferase: BAS1475.
- Xanthosine 5'-phosphate <=> Xanthosine. Xanthosine 5'-phosphate + H2O <=> Xanthosine + Orthophosphate (R02719, EC 3.1.3.5). Catalysed by 5'-nucleotidase: BAS4009, BAS4844; 5'-nucleotidase / UDP-sugar diphosphatase: BAS2939.
- Xanthosine <=> Xanthine. Xanthosine + H2O <=> Xanthine + D-Ribose (R02143, EC 3.2.2.1). Catalysed by purine nucleosidase: BAS2693, BAS3345, BAS4961.
- Xanthosine <=> Xanthine. Xanthosine + Orthophosphate <=> Xanthine + alpha-D-Ribose 1-phosphate (R02297, EC 2.4.2.1). Catalysed by purine-nucleoside phosphorylase: BAS3996; purine-nucleoside phosphorylase: BAS1372.
- L-Asparagine <=> L-Aspartate. ATP + L-Aspartate + Ammonia <=> AMP + Diphosphate + L-Asparagine (R00483, EC 6.3.1.1). Catalysed by aspartate--ammonia ligase: BAS1673.
- L-Asparagine <=> L-Aspartate. L-Asparagine + H2O <=> L-Aspartate + Ammonia (R00485, EC 3.5.1.1). Catalysed by L-asparaginase: BAS1406, BAS2916.
- Sulfate <=> Adenylyl sulfate. ATP + Sulfate <=> Diphosphate + Adenylyl sulfate (R00529, EC 2.7.7.4). Catalysed by sulfate adenylyltransferase: BAS1331.
- L-Asparagine <=> L-Aspartate. ATP + L-Aspartate + L-Glutamine + H2O <=> AMP + Diphosphate + L-Asparagine + L-Glutamate (R00578, EC 6.3.5.4). Catalysed by asparagine synthase (glutamine-hydrolysing): BAS1074, BAS1625, BAS2095.
- N-Acetylornithine <=> L-Ornithine. N-Acetylornithine + H2O <=> Acetate + L-Ornithine (R00669, EC 3.5.1.16). Catalysed by acetylornithine deacetylase: BAS2142.
- (S)-Lactate <=> Pyruvate. (S)-Lactate + NAD+ <=> Pyruvate + NADH + H+ (R00703, EC 1.1.1.27). Catalysed by L-lactate dehydrogenase: BAS1784, BAS4762, BAS4869.
- Ethanol <=> Acetaldehyde. Ethanol + NAD+ <=> Acetaldehyde + NADH + H+ (R00754, EC 1.1.1.1). Catalysed by alcohol dehydrogenase: BAS2066, BAS2412, BAS3306; S-(hydroxymethyl)glutathione dehydrogenase / alcohol dehydrogenase: BAS2912; acetaldehyde dehydrogenase / alcohol dehydrogenase: BAS4267; alcohol dehydrogenase, propanol-preferring: BAS2111.
- 5-Phosphoribosylamine <=> 5-Phospho-alpha-D-ribose 1-diphosphate. 5-Phosphoribosylamine + Diphosphate + L-Glutamate <=> L-Glutamine + 5-Phospho-alpha-D-ribose 1-diphosphate + H2O (R01072, EC 2.4.2.14). Catalysed by amidophosphoribosyltransferase: BAS0282.
- L-Leucine <=> 4-Methyl-2-oxopentanoate. L-Leucine + H2O + NAD+ <=> 4-Methyl-2-oxopentanoate + Ammonia + NADH + H+ (R01088, EC 1.4.1.9). Catalysed by leucine dehydrogenase: BAS4070.
- L-Leucine <=> 4-Methyl-2-oxopentanoate. L-Leucine + 2-Oxoglutarate <=> 4-Methyl-2-oxopentanoate + L-Glutamate (R01090, EC 2.6.1.42). Catalysed by branched-chain amino acid aminotransferase: BAS1307, BAS1713.
- Butanoyl-CoA <=> Crotonoyl-CoA. Butanoyl-CoA + FAD <=> FADH2 + Crotonoyl-CoA (R01175, EC 1.3.8.1). Catalysed by butyryl-CoA dehydrogenase: BAS5190.
- beta-D-Glucose <=> beta-D-Glucose 6-phosphate. ATP + beta-D-Glucose <=> ADP + beta-D-Glucose 6-phosphate (R01600, EC 2.7.1.2). Catalysed by glucokinase: BAS4165.
- Apo-[acyl-carrier protein] <=> Acyl-carrier protein. CoA + Apo-[acyl-carrier protein] <=> Adenosine 3',5'-bisphosphate + Acyl-carrier protein (R01625, EC 2.7.8.7). Catalysed by holo-[acyl-carrier protein] synthase: BAS0236.
- alpha-D-Glucose <=> alpha-D-Glucose 6-phosphate. ATP + alpha-D-Glucose <=> ADP + alpha-D-Glucose 6-phosphate (R01786, EC 2.7.1.2). Catalysed by glucokinase: BAS4165.
- N-Acetylornithine <=> N-Acetyl-L-glutamate 5-semialdehyde. N-Acetylornithine + 2-Oxoglutarate <=> N-Acetyl-L-glutamate 5-semialdehyde + L-Glutamate (R02283, EC 2.6.1.11). Catalysed by acetylornithine/N-succinyldiaminopimelate aminotransferase: BAS2815, BAS4037.
- N6-Acetyl-LL-2,6-diaminoheptanedioate <=> LL-2,6-Diaminoheptanedioate. N6-Acetyl-LL-2,6-diaminoheptanedioate + H2O <=> Acetate + LL-2,6-Diaminoheptanedioate (R02733, EC 3.5.1.47). Catalysed by N-acetyldiaminopimelate deacetylase: BAS3890.
- (R,R)-Butane-2,3-diol <=> (R)-Acetoin. (R,R)-Butane-2,3-diol + NAD+ <=> (R)-Acetoin + NADH + H+ (R02946, EC 1.1.1.4). Catalysed by (R,R)-butanediol dehydrogenase / meso-butanediol dehydrogenase / diacetyl reductase: BAS0641.
- (S)-3-Hydroxybutanoyl-CoA <=> Crotonoyl-CoA. (S)-3-Hydroxybutanoyl-CoA <=> Crotonoyl-CoA + H2O (R03026, EC 4.2.1.150). Catalysed by short-chain-enoyl-CoA hydratase: BAS2374.
- (S)-2-Methylbutanoyl-CoA <=> 2-Methylbut-2-enoyl-CoA. (S)-2-Methylbutanoyl-CoA + Acceptor <=> 2-Methylbut-2-enoyl-CoA + Reduced acceptor (R03172, EC 1.3.8.1). Catalysed by butyryl-CoA dehydrogenase: BAS5190.
- Links (S)-2-Methylbutanoyl-CoA and CoA. (S)-2-Methylbutanoyl-CoA + Enzyme N6-(dihydrolipoyl)lysine <=> CoA + [Dihydrolipoyllysine-residue (2-methylpropanoyl)transferase] S-(2-methylbutanoyl)dihydrolipoyllysine (R03174, EC 2.3.1.168). Catalysed by 2-oxoisovalerate dehydrogenase E2 component (dihydrolipoyl transacylase): BAS4065.
- 5-Phosphoribosylamine <=> 5'-Phosphoribosylglycinamide. ATP + 5-Phosphoribosylamine + Glycine <=> ADP + Orthophosphate + 5'-Phosphoribosylglycinamide (R04144, EC 6.3.4.13). Catalysed by phosphoribosylamine---glycine ligase: BAS0286.
- 5'-Phosphoribosylglycinamide <=> 5'-Phosphoribosyl-N-formylglycinamide. 10-Formyltetrahydrofolate + 5'-Phosphoribosylglycinamide <=> Tetrahydrofolate + 5'-Phosphoribosyl-N-formylglycinamide (R04325, EC 2.1.2.2). Catalysed by phosphoribosylglycinamide formyltransferase 1: BAS0284.
- 5'-Phosphoribosyl-N-formylglycinamide <=> 2-(Formamido)-N1-(5'-phosphoribosyl)acetamidine. ATP + 5'-Phosphoribosyl-N-formylglycinamide + L-Glutamine + H2O <=> ADP + Orthophosphate + 2-(Formamido)-N1-(5'-phosphoribosyl)acetamidine + L-Glutamate (R04463, EC 6.3.5.3). Catalysed by phosphoribosylformylglycinamidine synthase subunit PurS: BAS0279; phosphoribosylformylglycinamidine synthase subunit PurQ / glutaminase: BAS0280; phosphoribosylformylglycinamidine synthase subunit PurL: BAS0281.
- 2-(Formamido)-N1-(5'-phosphoribosyl)acetamidine <=> Aminoimidazole ribotide. ATP + 2-(Formamido)-N1-(5'-phosphoribosyl)acetamidine <=> ADP + Orthophosphate + Aminoimidazole ribotide (R04208, EC 6.3.3.1). Catalysed by phosphoribosylformylglycinamidine cyclo-ligase: BAS0283.
- Aminoimidazole ribotide <=> 5-Carboxyamino-1-(5-phospho-D-ribosyl)imidazole. ATP + Aminoimidazole ribotide + HCO3- <=> ADP + Orthophosphate + 5-Carboxyamino-1-(5-phospho-D-ribosyl)imidazole (R07404, EC 6.3.4.18). Catalysed by 5-(carboxyamino)imidazole ribonucleotide synthase: BAS0276.
- 5-Carboxyamino-1-(5-phospho-D-ribosyl)imidazole <=> 1-(5-Phospho-D-ribosyl)-5-amino-4-imidazolecarboxylate (R07405, EC 5.4.99.18). Catalysed by 5-(carboxyamino)imidazole ribonucleotide mutase: BAS0275.
- 1-(5-Phospho-D-ribosyl)-5-amino-4-imidazolecarboxylate <=> 1-(5'-Phosphoribosyl)-5-amino-4-(N-succinocarboxamide)-imidazole. ATP + 1-(5-Phospho-D-ribosyl)-5-amino-4-imidazolecarboxylate + L-Aspartate <=> ADP + Orthophosphate + 1-(5'-Phosphoribosyl)-5-amino-4-(N-succinocarboxamide)-imidazole (R04591, EC 6.3.2.6). Catalysed by phosphoribosylaminoimidazole-succinocarboxamide synthase: BAS0278.
- 1-(5'-Phosphoribosyl)-5-amino-4-(N-succinocarboxamide)-imidazole <=> 1-(5'-Phosphoribosyl)-5-amino-4-imidazolecarboxamide. 1-(5'-Phosphoribosyl)-5-amino-4-(N-succinocarboxamide)-imidazole <=> Fumarate + 1-(5'-Phosphoribosyl)-5-amino-4-imidazolecarboxamide (R04559, EC 4.3.2.2). Catalysed by adenylosuccinate lyase: BAS0277.
- 1-(5'-Phosphoribosyl)-5-amino-4-imidazolecarboxamide <=> 1-(5'-Phosphoribosyl)-5-formamido-4-imidazolecarboxamide. 10-Formyltetrahydrofolate + 1-(5'-Phosphoribosyl)-5-amino-4-imidazolecarboxamide <=> Tetrahydrofolate + 1-(5'-Phosphoribosyl)-5-formamido-4-imidazolecarboxamide (R04560, EC 2.1.2.3). Catalysed by phosphoribosylaminoimidazolecarboxamide formyltransferase / IMP cyclohydrolase: BAS0285.
- N6-Acetyl-LL-2,6-diaminoheptanedioate <=> N-Acetyl-L-2-amino-6-oxopimelate. N6-Acetyl-LL-2,6-diaminoheptanedioate + 2-Oxoglutarate <=> N-Acetyl-L-2-amino-6-oxopimelate + L-Glutamate (R04467, EC 2.6.1.-). Catalysed by aminotransferase: BAS3918.
- 2-Octaprenyl-6-methoxy-1,4-benzoquinone <=> 2-Octaprenyl-3-methyl-6-methoxy-1,4-benzoquinone. 2-Octaprenyl-6-methoxy-1,4-benzoquinone + S-Adenosyl-L-methionine <=> 2-Octaprenyl-3-methyl-6-methoxy-1,4-benzoquinone + S-Adenosyl-L-homocysteine (R04990). Catalysed by demethylmenaquinone methyltransferase / 2-methoxy-6-polyprenyl-1,4-benzoquinol methylase: BAS1423.
- meso-2,3-Butanediol <=> (S)-Acetoin. meso-2,3-Butanediol + NAD+ <=> (S)-Acetoin + NADH + H+ (R10504, EC 1.1.1.-). Catalysed by (R,R)-butanediol dehydrogenase / meso-butanediol dehydrogenase / diacetyl reductase: BAS0641.
- UDP-glucose <=> D-Glucose 1-phosphate. UTP + D-Glucose 1-phosphate <=> Diphosphate + UDP-glucose (R00289, EC 2.7.7.9). Catalysed by UTP--glucose-1-phosphate uridylyltransferase: BAS4789.
- D-Fructose <=> D-Fructose 6-phosphate. ATP + D-Fructose <=> ADP + D-Fructose 6-phosphate (R00760, EC 2.7.1.4). Catalysed by fructokinase: BAS0716.
- Sucrose <=> D-Fructose. Sucrose + H2O <=> D-Fructose + D-Glucose (R00801, EC 3.2.1.20, 3.2.1.26). Catalysed by alpha-glucosidase: BAS0357; beta-fructofuranosidase: BAS0717.
- (S)-3-Methyl-2-oxopentanoic acid + Enzyme N6-(lipoyl)lysine <=> [Dihydrolipoyllysine-residue (2-methylpropanoyl)transferase] S-(2-methylbutanoyl)dihydrolipoyllysine + CO2 (R04225, EC 1.2.4.4). Catalysed by 2-oxoisovalerate dehydrogenase E1 component subunit alpha: BAS4067; 2-oxoisovalerate dehydrogenase E1 component subunit beta: BAS4066.
- Enzyme N6-(dihydrolipoyl)lysine + NAD+ <=> Enzyme N6-(lipoyl)lysine + NADH + H+ (R07618, EC 1.8.1.4). Catalysed by dihydrolipoyl dehydrogenase: BAS2585, BAS3880, BAS4068.

[Other genes on the map]
- BAS5299: nitric-oxide synthase, oxygenase subunit [K00491; EC 1.14.14.47]
- BAS3704: fatty acid/phospholipid synthesis protein PlsX [K03621; EC 2.3.1.274]
- BAS1841: hypothetical protein [K24111]

[Modules complete in this genome]
- Lysine biosynthesis, DAP aminotransferase pathway, aspartate => lysine (M00527)
- Valine/isoleucine biosynthesis, pyruvate => valine / 2-oxobutanoate => isoleucine (M00019)
- Cysteine biosynthesis, serine => cysteine (M00021)
- Shikimate pathway, phosphoenolpyruvate + erythrose-4P => chorismate (M00022)
- Tryptophan biosynthesis, chorismate => tryptophan (M00023)
- Riboflavin biosynthesis, plants and bacteria, GTP => riboflavin/FMN/FAD (M00125)
- C10-C20 isoprenoid biosynthesis, bacteria (M00364)
- Histidine biosynthesis, PRPP => histidine (M00026)
- Glyoxylate cycle (M00012)
- Menaquinone biosynthesis, chorismate (+ polyprenyl-PP) => menaquinol (M00116)
- Pantothenate biosynthesis, valine/L-aspartate => pantothenate (M00119)
- Threonine biosynthesis, aspartate => homoserine => threonine (M00018)
- C5 isoprenoid biosynthesis, non-mevalonate pathway (M00096)
- Leucine biosynthesis, 2-oxoisovalerate => 2-oxoisocaproate (M00432)
- Siroheme biosynthesis, glutamyl-tRNA => siroheme (M00846)
- dTDP-L-Rha biosynthesis, Glc-1P => dTDP-L-Rha (M00793)
- Kanosamine biosynthesis, glucose-6P => kanosamine (M00877)
- Petrobactin biosynthesis, spermidine => petrobactin (M01060)

[Related pathways]
- Glycolysis / Gluconeogenesis; Citrate cycle (TCA cycle); Pentose phosphate pathway; Ascorbate and aldarate metabolism; Ubiquinone and other terpenoid-quinone biosynthesis; Arginine biosynthesis; Purine metabolism; Alanine, aspartate and glutamate metabolism; Glycine, serine and threonine metabolism; Monobactam biosynthesis; Cysteine and methionine metabolism; Valine, leucine and isoleucine degradation; Valine, leucine and isoleucine biosynthesis; Lysine biosynthesis; Penicillin and cephalosporin biosynthesis; Carbapenem biosynthesis; Histidine metabolism; Tryptophan metabolism; Phenylalanine, tyrosine and tryptophan biosynthesis; Novobiocin biosynthesis; Phosphonate and phosphinate metabolism; Cyanoamino acid metabolism; Starch and sucrose metabolism; Streptomycin biosynthesis; Polyketide sugar unit biosynthesis; Acarbose and validamycin biosynthesis; Glycerophospholipid metabolism; alpha-Linolenic acid metabolism; Glyoxylate and dicarboxylate metabolism; Butanoate metabolism; Riboflavin metabolism; Pantothenate and CoA biosynthesis; Porphyrin metabolism; Terpenoid backbone biosynthesis; Biosynthesis of various antibiotics; Biosynthesis of various plant secondary metabolites; Biosynthesis of siderophore group nonribosomal peptides
